# De Novo Triacylglycerol Biosynthesis TG(10:0/i-18:0/12:0) (PW141440)

Organism: Mus musculus
Category: Metabolic
Propagated by homology from PW033135

## Description
A triglyceride (TG, triacylglycerol, TAG, or triacylglyceride) is an ester derived from glycerol and three fatty acids. Triglycerides are the main constituents of body fat in humans and other animals, as well as vegetable fat. They are also present in the blood to enable the bidirectional transference of adipose fat and blood glucose from the liver, and are a major component of human skin oils. (Wikipedia) De novo biosynthesis of triglycerides is also known as the phosphatidic acid pathway, and it is mainly associated with the liver and adipose tissue. All membrane-localized enzymes are coloured dark green in the image. First, dihydroxyacetone phosphate (or glycerone phosphate) from glycolysis is used by the cytosolic enzyme glycerol-3-phosphate dehydrogenase [NAD(+)] to synthesize sn-glycerol 3-phosphate. Second, the mitochondrial outer membrane enzyme glycerol-3-phosphate acyltransferase esterifies an acyl-group to the sn-1 position of sn-glycerol 3-phosphate to form 1-acyl-sn-glycerol 3-phosphate (lysophosphatidic acid or LPA). The next three steps are localized to the endoplasmic reticulum membrane. The enzyme 1-acyl-sn-glycerol-3-phosphate acyltransferase converts LPA into phosphatidic acid (1,2-diacyl-sn-glycerol 3-phosphate) by esterifying an acyl-group to the sn-2 position of the glycerol backbone. Next, magnesium-dependent phosphatidate phosphatase catalyzes the conversion of phosphatidic acid into diacylglycerol. Last, the enzyme diacylglycerol O-acyltransferase synthesizes triacylglycerol from diacylglycerol and a fatty acyl-CoA.

## Proteins
Glycerol-3-phosphate dehydrogenase [NAD(+)], cytoplasmic (Gpd1, P13707); Glycerol-3-phosphate dehydrogenase [NAD(+)], cytoplasmic (Gpd1, Q5DTS5); Glycerol-3-phosphate acyltransferase; 1-acyl-sn-glycerol-3-phosphate acyltransferase

## Genes in the diagram
Gpam, Agpat1, Lpin1, Dgat1

## Metabolites
Coenzyme A; Decanoyl-CoA; DG(10:0/i-18:0/0:0); Dihydroxyacetone phosphate; Glycerol 3-phosphate; Hydrogen Ion; Isooctadecanoyl-CoA; Lauroyl-CoA; LysoPA(10:0/0:0); NAD; NADH; PA(10:0/i-18:0); Phosphate; TG(10:0/i-18:0/12:0); Water

## Reactions among these elements
1. Dihydroxyacetone phosphate + NADH => Glycerol 3-phosphate + NAD; enzyme: Glycerol-3-phosphate dehydrogenase [NAD(+)], cytoplasmic (Gpd1)
2. Decanoyl-CoA + Glycerol 3-phosphate => Coenzyme A + LysoPA(10:0/0:0); enzyme: Glycerol-3-phosphate acyltransferase (Gpam), glycerol-3-phosphate acyltransferase
3. LysoPA(10:0/0:0) + Isooctadecanoyl-CoA => Coenzyme A + PA(10:0/i-18:0); enzyme: 1-Acyl-sn-glycerol-3-phosphate acyltransferase (Agpat2)
4. PA(10:0/i-18:0) + Water => DG(10:0/i-18:0/0:0) + Phosphate; enzyme: Phosphatidate phosphatase (Lpin1)
5. DG(10:0/i-18:0/0:0) + Lauroyl-CoA => TG(10:0/i-18:0/12:0) + Coenzyme A; enzyme: Diacylglycerol O-acyltransferase